BV (cumbof/muODE): L-tryptophan degradation IV (via indole-3-lactate)
Organism: an organism or community that the file does not name
16 reactions and 3 genes.

- 2-Oxoglutarate + L-Aspartate ⇌ L-Glutamate + Oxaloacetate in the cytosol. L-Aspartate:2-oxoglutarate aminotransferase (EC 2.6.1.1, 2.6.1.57, 2.6.1.27), encoded by CP000139_1_149 or CP000139_1_2279.
- 2-Oxoglutarate + L-Tryptophan ⇌ L-Glutamate + Indolepyruvate in the cytosol. L-Tryptophan:2-oxoglutarate aminotransferase (EC 2.6.1.1, 2.6.1.57, 2.6.1.27), encoded by CP000139_1_149 or CP000139_1_2279.
- 2-Oxoglutarate + L-Phenylalanine ⇌ L-Glutamate + Phenylpyruvate in the cytosol. L-Phenylalanine:2-oxoglutarate aminotransferase (EC 2.6.1.1, 2.6.1.57, 2.6.1.27), encoded by CP000139_1_149 or CP000139_1_2279.
- 2-Oxoglutarate + L-Tyrosine ⇌ L-Glutamate + p-hydroxyphenylpyruvate in the cytosol. L-Tyrosine:2-oxoglutarate aminotransferase (EC 2.6.1.1, 2.6.1.57, 2.6.1.27), encoded by CP000139_1_149 or CP000139_1_2279.
- 2-Oxoglutarate + L-Cysteine ⇌ L-Glutamate + Mercaptopyruvate in the cytosol. L-Cysteine:2-oxoglutarate aminotransferase (EC 2.6.1.1, 2.6.1.57, 2.6.1.27), encoded by CP000139_1_149 or CP000139_1_2279.
- 2-Oxoglutarate + L-Cysteate ⇌ L-Glutamate + 3-Sulfopyruvate in the cytosol. L-Cysteate:2-oxoglutarate aminotransferase (EC 2.6.1.1, 2.6.1.57, 2.6.1.27), encoded by CP000139_1_149 or CP000139_1_2279.
- 2-Oxoglutarate + 3-Sulfinoalanine ⇌ L-Glutamate + 3-Sulfinopyruvate in the cytosol. 3-Sulfino-L-alanine:2-oxoglutarate aminotransferase (EC 2.6.1.1, 2.6.1.57, 2.6.1.27), encoded by CP000139_1_149 or CP000139_1_2279.
- 2-Oxoglutarate + 5-Hydroxy-L-tryptophan ⇌ L-Glutamate + 5-Hydroxyindolepyruvate in the cytosol. 5-Hydroxy-L-tryptophan:2-oxoglutarate aminotransferase (EC 2.6.1.1, 2.6.1.57, 2.6.1.27), encoded by CP000139_1_149 or CP000139_1_2279.
- 2-Oxoglutarate + (2S,4R)-2-amino-4-hydroxypentanedioate ⇌ L-Glutamate + (2R)-2-hydroxy-4-oxopentanedioate in the cytosol. L-erythro-4-Hydroxyglutamate:2-oxoglutarate aminotransferase (EC 2.6.1.1, 2.6.1.57, 2.6.1.27), encoded by CP000139_1_149 or CP000139_1_2279.
- NAD + HPL ⇌ H+ + NADH + p-hydroxyphenylpyruvate in the cytosol. 4-hydroxyphenyllactate:NAD+ oxidoreductase (EC 1.1.1.110), encoded by CP000139_1_2525.
- NAD + (R)-3-(4-Hydroxyphenyl)lactate ⇌ H+ + NADH + p-hydroxyphenylpyruvate in the cytosol. (R)-3-(4-hydroxyphenyl)lactate:NAD+ 2-oxidoreductase (EC 1.1.1.110), encoded by CP000139_1_2525.
- NADP + HPL ⇌ H+ + NADPH + p-hydroxyphenylpyruvate in the cytosol. 4-Hydroxyphenyllactate:NADP+ oxidoreductase (EC 1.1.1.110), encoded by CP000139_1_2525.
- NADP + (R)-3-(4-Hydroxyphenyl)lactate ⇌ H+ + NADPH + p-hydroxyphenylpyruvate in the cytosol. (R)-3-(4-hydroxyphenyl)lactate:NADP+ 2-oxidoreductase (EC 1.1.1.110), encoded by CP000139_1_2525.
- NAD + PLCT ⇌ H+ + NADH + Phenylpyruvate in the cytosol. Phenyllactate:NAD+ oxidoreductase (EC 1.1.1.110), encoded by CP000139_1_2525.
- NADP + PLCT ⇌ H+ + NADPH + Phenylpyruvate in the cytosol. Phenyllactate:NADP+ oxidoreductase (EC 1.1.1.110), encoded by CP000139_1_2525.
- NAD + Indolelactate ⇌ H+ + NADH + Indolepyruvate in the cytosol. Indolelactate:NAD+ oxidoreductase (EC 1.1.1.110), encoded by CP000139_1_2525.